# De Novo Triacylglycerol Biosynthesis TG(21:0/13:0/12:0) (SMP0026396, PW027271)

Organism: Homo sapiens
Category: Metabolic

## Reactions and transport
1. NADH + Dihydroxyacetone phosphate + Hydrogen Ion => NAD + Glycerol 3-phosphate; catalyst: Glycerol-3-phosphate dehydrogenase [NAD(+)], cytoplasmic (GPD1)
2. Heneicosanoyl-CoA + Glycerol 3-phosphate => Coenzyme A + LPA(21:0/0:0); catalyst: Glycerol-3-phosphate acyltransferase 1, mitochondrial (GPAM)
3. LPA(21:0/0:0) + Tridecanoyl-CoA => Coenzyme A + PA(21:0/13:0); catalyst: 1-acyl-sn-glycerol-3-phosphate acyltransferase alpha (AGPAT1)
4. Water + PA(21:0/13:0) => Phosphate + DG(21:0/13:0/0:0); catalyst: Phosphatidate phosphatase LPIN1 (LPIN1)
5. Lauroyl-CoA + DG(21:0/13:0/0:0) => Coenzyme A + TG(21:0/13:0/12:0); catalyst: Diacylglycerol O-acyltransferase 1 (DGAT1)

## Linked pathways
Glycolysis via Dihydroxyacetone phosphate

## Proteins
Glycerol-3-phosphate acyltransferase 1, mitochondrial (GPAM, Q9HCL2); Glycerol-3-phosphate dehydrogenase [NAD(+)], cytoplasmic (GPD1, P21695); 1-acyl-sn-glycerol-3-phosphate acyltransferase alpha (AGPAT1, Q99943); Diacylglycerol O-acyltransferase 1 (DGAT1, O75907); Phosphatidate phosphatase LPIN1 (LPIN1, Q14693)

## Metabolites
Coenzyme A; DG(21:0/13:0/0:0); Dihydroxyacetone phosphate; Glycerol 3-phosphate; Heneicosanoyl-CoA; Hydrogen Ion; LPA(21:0/0:0); Lauroyl-CoA; NAD; NADH; PA(21:0/13:0); Phosphate; TG(21:0/13:0/12:0); Tridecanoyl-CoA; Water

## Description
A triglyceride (TG, triacylglycerol, TAG, or triacylglyceride) is an ester derived from glycerol and three fatty acids. Triglycerides are the main constituents of body fat in humans and other animals, as well as vegetable fat. They are also present in the blood to enable the bidirectional transference of adipose fat and blood glucose from the liver, and are a major component of human skin oils. (Wikipedia) De novo biosynthesis of triglycerides is also known as the phosphatidic acid pathway, and it is mainly associated with the liver and adipose tissue. All membrane-localized enzymes are coloured dark green in the image. First, dihydroxyacetone phosphate (or glycerone phosphate) from glycolysis is used by the cytosolic enzyme glycerol-3-phosphate dehydrogenase [NAD(+)] to synthesize sn-glycerol 3-phosphate. Second, the mitochondrial outer membrane enzyme glycerol-3-phosphate acyltransferase esterifies an acyl-group to the sn-1 position of sn-glycerol 3-phosphate to form 1-acyl-sn-glycerol 3-phosphate (lysophosphatidic acid or LPA). The next three steps are localized to the endoplasmic reticulum membrane. The enzyme 1-acyl-sn-glycerol-3-phosphate acyltransferase converts LPA into phosphatidic acid (1,2-diacyl-sn-glycerol 3-phosphate) by esterifying an acyl-group to the sn-2 position of the glycerol backbone. Next, magnesium-dependent phosphatidate phosphatase catalyzes the conversion of phosphatidic acid into diacylglycerol. Last, the enzyme diacylglycerol O-acyltransferase synthesizes triacylglycerol from diacylglycerol and a fatty acyl-CoA.

## References
PMID 18238778, PMID 21873652, PMID 16214399, PMID 8944226, PMID 24549054, PMID 7772607, PMID 14702039, PMID 17974005